One subsystem of 525283.9 (emmamglass/PATHGENN), a genome-scale metabolic model of Fusobacterium nucleatum subsp. nucleatum ATCC 23726: 26 reactions and 30 genes.
The model file names no subsystems; reactions are grouped by the subsystem or pathway that their identifiers have in BiGG, VMH, KEGG or MetaCyc, so a group may be only a fragment of its pathway.
Identifiers like loki:Lokiarch_40350 are KEGG genes, often of other species, which seem to stand in for this genome's matching genes.

1. 5-Methylcytosine aminohydrolase, EC 3.5.4.1
   5-Methylcytosine + H2O + H+ <-> Thymine + NH3  (cytosol)
   Genes: loki:Lokiarch_40350

2. Cytosine aminohydrolase, EC 3.5.4.1
   Cytosine + H2O + H+ -> Uracil + NH3  (cytosol)
   Genes: loki:Lokiarch_40350

3. UMP diphosphorylase, EC 2.4.2.9
   Uracil + PRPP -> UMP + PPi + H+  (cytosol)
   Genes: fnu:FN0483 or fnu:FN0418

4. Ump Kinase, EC 2.7.4.14, 2.7.4.22, 2.7.4.4
   ATP + H+ + UMP <-> ADP + UDP  (cytosol)
   Genes: fnu:FN1607 or fnu:FN1622

5. deoxyuridine:orthophosphate 2-deoxy-D-ribosyltransferase, EC 2.4.2.1, 2.4.2.23, 2.4.2.3
   Deoxyuridine + Phosphate <-> Uracil + deoxyribose-1-phosphate  (cytosol)
   Genes: fnu:FN0435 or apv:Apar_0977

6. CARBPSYN-RXN, EC 6.3.5.5
   H2CO3 + H2O + 2 ATP + L-Glutamine -> Carbamoylphosphate + 2 ADP + Phosphate + L-Glutamate + 2 H+  (cytosol)
   Genes: fnu:FN0422 or fnu:FN0421

7. ASPCARBTRANS-RXN, EC 2.1.3.2
   L-Aspartate + Carbamoylphosphate -> N-Carbamoyl-L-aspartate + Phosphate + H+  (cytosol)
   Genes: fnu:FN0419

8. Dihydroorotase, EC 3.5.2.3
   H+ + N-Carbamoyl-L-aspartate <-> H2O + S-Dihydroorotate  (cytosol)
   Genes: fnu:FN0420

9. (S)-Dihydroorotate:Nad+ Oxidoreductase, EC 1.3.1.14, 1.3.3.2
   S-Dihydroorotate + NAD <-> Orotate + NADH + H+  (cytosol)
   Genes: fnu:FN0424 or oih:OB1493

10. OPRT, EC 2.4.2.10
   Orotidylic acid + PPi + H+ <-> PRPP + Orotate  (cytosol)
   Genes: fnu:FN0427

11. Dutp Pyrophosphatase, EC 3.6.1.19, 3.6.1.23
   dUTP + H2O -> dUMP + PPi + 2 H+  (cytosol)
   Genes: cst:CLOST_0588 or fnc:HMPREF0946_00489 or ntr:B0W44_04475

12. ATP:dUMP phosphotransferase, EC 2.7.4.4, 2.7.4.9
   ATP + H+ + dUMP <-> ADP + dUDP  (cytosol)
   Genes: fnu:FN1323

13. 2'-Deoxyuridine 5'-diphosphate:oxidized-thioredoxin, EC 1.17.4.1
   UDP + trdrd <-> dUDP + trdox + H2O  (cytosol)
   Genes: psor:RSJ16_14285 or fnu:FN0102 or fne:FSDG_01388

14. 2'-Deoxycytidine diphosphate:oxidized-thioredoxin 2'-oxidoreductase, EC 1.17.4.1
   CDP + trdrd <-> dCDP + H2O + trdox  (cytosol)
   Genes: psor:RSJ16_14285 or fnu:FN0102 or fne:FSDG_01388

15. Cytidylate Kinase, EC 2.7.4.14, 2.7.4.25
   ATP + H+ + dCMP <-> ADP + dCDP  (cytosol)
   Genes: fnu:FN1607

16. Thioredoxin Reductase (Nadph), EC 1.6.4.5, 1.8.1.9
   NADPH + H+ + trdox <-> NADP + trdrd  (cytosol)
   Genes: fnu:FN1984 or mauu:NCTC10437_03774 or fnu:FN1163

17. 2'-Deoxyuridine 5'-Triphosphate:Oxydized-Thioredoxin 2'-Oxidoreductase, EC 1.17.4.2
   CTP + trdrd -> dCTP + H2O + trdox  (cytosol)

18. Dcmp Aminohydrolase, EC 3.5.4.12
   dCMP + H2O + H+ <-> NH3 + dUMP  (cytosol)
   Genes: fnu:FN1902

19. 5,10-Methylenetetrahydrofolate:dUMP C-methyltransferase, EC 2.1.1.45
   5-10-Methylenetetrahydrofolate + dUMP -> dTMP + Dihydrofolate  (cytosol)
   Genes: fnu:FN0240

20. Thymidylate Kinase, EC 2.7.4.12, 2.7.4.13, 2.7.4.9
   dTMP + ATP + H+ <-> dTDP + ADP  (cytosol)
   Genes: fnu:FN1323

21. Atp:Dtdp Phosphotransferase, EC 2.7.4.6
   ATP + dTDP -> TTP + ADP  (cytosol)

22. 3-Hydroxypropionate:Nadp+ Oxidoreductase, EC 1.1.1.-, 1.1.1.298
   Hydracrylic acid + NADP <-> 3-Oxopropanoate + NADPH + H+  (cytosol)
   Genes: amyt:AMYT_0392 or fus:HMPREF0409_00115

23. Cytidylate Kinase, EC 2.7.4.14, 2.7.4.25
   ATP + CMP + H+ <-> ADP + CDP  (cytosol)
   Genes: fnu:FN1607

24. CTP synthase, EC 6.3.4.2
   H2O + ATP + L-Glutamine + UTP -> ADP + Phosphate + L-Glutamate + CTP + 2 H+  (cytosol)
   Genes: hhm:BN341_18130

25. Utp:Ammonia Ligase (Adp-Forming), EC 6.3.4.2
   ATP + NH3 + UTP -> ADP + Phosphate + CTP + 2 H+  (cytosol)
   Genes: hhm:BN341_18130

26. ODCase, EC 4.1.1.23
   H+ + Orotidylic acid -> CO2 + UMP  (cytosol)
   Genes: fnu:FN0426

Subsystem: Pyrimidine metabolism